One subsystem of iHsaEC21_CLEAN_with_HMPV_VBOF (MSBIDynamics/HMPV-Host-VBOF), a genome-scale metabolic model of an organism or community that the file does not name: 5 reactions and 8 genes.
The model file names no subsystems; reactions are grouped by the subsystem or pathway that their identifiers have in BiGG, VMH, KEGG or MetaCyc, so a group may be only a fragment of its pathway.

- a carboxymethyluridine34 in tRNA + S-Adenosyl-L-methionine ⇌ S-adenosyl-L-homocysteine + a 5-(2-methoxy-2-oxoethyl)uridine34 in tRNA in the CCO-CYTOSOL. RXN-12461 (EC 2.1.1.229), encoded by ALKBH8 [HS06390] and TRMT112 [HS16172].
- a cytosine34 in tRNA precursor + S-Adenosyl-L-methionine ⇌ S-adenosyl-L-homocysteine + a 5 methylcytosine34 in tRNA precursor + H+ in the CCO-CYTOSOL. RXN-11856 (EC 2.1.1.202, 2.1.1.203), encoded by NSUN2 [HS12087].
- a guanine10 in tRNA + S-Adenosyl-L-methionine ⇌ S-adenosyl-L-homocysteine + an N2-methylguanine10 in tRNA + H+ in the CCO-CYTOSOL. RXN-12369, encoded by TRMT1 [HS02653].
- an adenine58 in tRNA + S-Adenosyl-L-methionine ⇌ S-adenosyl-L-homocysteine + an N1-methyladenine58 in tRNA + H+ in the CCO-CYTOSOL. RXN-12466 (EC 2.1.1.220), encoded by TRMT6 [HS12320] or TRMT61A [HS09345] or TRMT61B [HS10243].
- guanine37 in tRNAPhe + S-Adenosyl-L-methionine ⇌ S-adenosyl-L-homocysteine + an N1-methylguanine37 in tRNAPhe + H+ in the CCO-CYTOSOL. RXN-14517 (EC 2.1.1.228), encoded by TRMT5 [HS13218].

Genes: ALKBH8, TRMT112, NSUN2, TRMT1, TRMT6, TRMT61A, TRMT61B, TRMT5

Subsystem: tRNA methylation (yeast)